10-trans-heptadecenoyl-CoA degradation (MFE-dependent, yeast) in an organism or community that the file does not name
Subsystem of C_symbiosum (DriesClose/Validation-PaRMMoSaHN), a genome-scale metabolic model of an organism or community that the file does not name. It holds 19 reactions and 3 genes.

1. Succinyl-CoA:acetyl-CoA C-acyltransferase (rxn00598_c0), EC 2.3.1.9, 2.3.1.16
   CoA + 3-Oxoadipyl-CoA -> Acetyl-CoA + Succinyl-CoA  (cytosol)
   Genes: NOEMGP_10645 or NOEMGP_14215 or NOEMGP_15040

2. acetyl-CoA:propanoyl-CoA 2-C-acetyltransferase (rxn00676_c0), EC 2.3.1.9, 2.3.1.16
   Acetyl-CoA + Propionyl-CoA <-> CoA + 2-Methylacetoacetyl-CoA  (cytosol)
   Genes: NOEMGP_10645 or NOEMGP_14215 or NOEMGP_15040

3. butanoyl-CoA:acetyl-CoA C-butanoyltransferase (rxn00874_c0), EC 2.3.1.9, 2.3.1.16
   Acetyl-CoA + Butyryl-CoA <-> CoA + 3-Oxohexanoyl-CoA  (cytosol)
   Genes: NOEMGP_10645 or NOEMGP_14215 or NOEMGP_15040

4. Octanoyl-CoA:acetyl-CoA C-acyltransferase (rxn02680_c0), EC 2.3.1.9, 2.3.1.16
   Acetyl-CoA + Octanoyl-CoA <-> CoA + 3-Oxodecanoyl-CoA  (cytosol)
   Genes: NOEMGP_10645 or NOEMGP_14215 or NOEMGP_15040

5. myristoyl-CoA:acetylCoA C-myristoyltransferase (rxn02804_c0), EC 2.3.1.9, 2.3.1.16
   Acetyl-CoA + Myristoyl-CoA <-> CoA + 3-Oxopalmitoyl-CoA  (cytosol)
   Genes: NOEMGP_10645 or NOEMGP_14215 or NOEMGP_15040

6. Decanoyl-CoA:acetyl-CoA C-acyltransferase (rxn03243_c0), EC 2.3.1.9, 2.3.1.16
   Acetyl-CoA + Decanoyl-CoA <-> CoA + 3-Oxododecanoyl-CoA  (cytosol)
   Genes: NOEMGP_10645 or NOEMGP_14215 or NOEMGP_15040

7. Hexanoyl-CoA:acetyl-CoA C-acyltransferase (rxn03248_c0), EC 2.3.1.9, 2.3.1.16
   Acetyl-CoA + Hexanoyl-CoA <-> CoA + 3-Oxooctanoyl-CoA  (cytosol)
   Genes: NOEMGP_10645 or NOEMGP_14215 or NOEMGP_15040

8. rxn03796 (rxn03796_c0), EC 2.3.1.9, 2.3.1.16
   CoA + Benzoyl acetyl-CoA <-> H+ + Acetyl-CoA + Benzoyl-CoA  (cytosol)
   Genes: NOEMGP_10645 or NOEMGP_14215 or NOEMGP_15040

9. Acyl-CoA:acetyl-CoA C-acyltransferase (rxn05831_c0), EC 2.3.1.9, 2.3.1.16
   Acetyl-CoA + Acyl-CoA <-> CoA + 3-Oxoacyl-CoA  (cytosol)
   Genes: NOEMGP_10645 or NOEMGP_14215 or NOEMGP_15040

10. Lauroyl-CoA:acetyl-CoA C-acyltransferase (rxn06510_c0), EC 2.3.1.9, 2.3.1.16
   Acetyl-CoA + Lauroyl-CoA <-> CoA + 3-Oxotetradecanoyl-CoA  (cytosol)
   Genes: NOEMGP_10645 or NOEMGP_14215 or NOEMGP_15040

11. rxn07681 (rxn07681_c0), EC 2.3.1.9, 2.3.1.16
   Acetyl-CoA + OPC6-CoA <-> CoA + 3-Oxo-OPC8-CoA  (cytosol)
   Genes: NOEMGP_10645 or NOEMGP_14215 or NOEMGP_15040

12. rxn07685 (rxn07685_c0), EC 2.3.1.9, 2.3.1.16
   Acetyl-CoA + OPC4-CoA <-> CoA + 3-Oxo-OPC6-CoA  (cytosol)
   Genes: NOEMGP_10645 or NOEMGP_14215 or NOEMGP_15040

13. rxn07689 (rxn07689_c0), EC 2.3.1.9, 2.3.1.16
   Acetyl-CoA + (+)-7-Isojasmonic acid CoA <-> CoA + 3-Oxo-OPC4-CoA  (cytosol)
   Genes: NOEMGP_10645 or NOEMGP_14215 or NOEMGP_15040

14. rxn07727 (rxn07727_c0), EC 2.3.1.9, 2.3.1.16
   Acetyl-CoA + (4Z,7Z,10Z,13Z,16Z,19Z)-Docosahexaenoyl-CoA <-> CoA + (6Z,9Z,12Z,15Z,18Z,21Z)-3-Oxotetracosahexa-6,9,12,15,18,21-enoyl-CoA  (cytosol)
   Genes: NOEMGP_10645 or NOEMGP_14215 or NOEMGP_15040

15. rxn07743 (rxn07743_c0), EC 2.3.1.9, 2.3.1.16
   Acetyl-CoA + (4Z,7Z,10Z,13Z,16Z)-Docosapentaenoyl-CoA <-> CoA + (6Z,9Z,12Z,15Z,18Z)-3-Oxotetracosapenta-6,9,12,15,18-enoyl-CoA  (cytosol)
   Genes: NOEMGP_10645 or NOEMGP_14215 or NOEMGP_15040

16. 7-methyl-3-oxo-6-octenoyl-CoA:acetyl-CoA C-acyltransferase (rxn07880_c0), EC 2.3.1.9, 2.3.1.16
   CoA + 7-Methyl-3-oxo-6-octenoyl-CoA <-> Acetyl-CoA + 5-Methylhex-4-enoyl-CoA  (cytosol)
   Genes: NOEMGP_10645 or NOEMGP_14215 or NOEMGP_15040

17. 3-methylcrotonyl-CoA:acetyl-CoA C-acyltransferase (rxn07884_c0), EC 2.3.1.9, 2.3.1.16
   CoA + 5-Methyl-3-oxo-4-hexenoyl-CoA <-> H+ + Acetyl-CoA + Dimethylacryloyl-CoA  (cytosol)
   Genes: NOEMGP_10645 or NOEMGP_14215 or NOEMGP_15040

18. acetyl-CoA C-acyltransferase, putative / 3-ketoacyl-CoA thiolase, putative (rxn03288_c0), EC 2.3.1.9, 2.3.1.16
   CoA + 3alpha,7alpha-Dihydroxy-5beta-24-oxocholestanoyl-CoA -> Propionyl-CoA + Chenodeoxyglycocholoyl-CoA  (cytosol)
   Genes: NOEMGP_10645 or NOEMGP_14215 or NOEMGP_15040

19. 3-ketoacyl-CoA thiolase (rxn08767_c0), EC 2.3.1.9, 2.3.1.16
   CoA + 3-Oxostearoyl-CoA -> H+ + Acetyl-CoA + Palmitoyl-CoA  (cytosol)
   Genes: NOEMGP_10645 or NOEMGP_14215 or NOEMGP_15040

Genes: NOEMGP_10645, NOEMGP_14215, NOEMGP_15040